33031.0 (lanl/friendlyNets): Ubiquinone and other terpenoid-quinone biosynthesis
Organism: Peptoniphilus lacrimalis
11 reactions and 1 gene.
The model file names no subsystems; reactions are grouped by the subsystem or pathway that their identifiers have in BiGG, VMH, KEGG or MetaCyc, so a group may be only a fragment of its pathway.

1. L-Tyrosine:2-oxoglutarate aminotransferase (rxn00527_c0), EC 2.6.1.1, 2.6.1.5, 2.6.1.57
   2-Oxoglutarate + L-Tyrosine <=> L-Glutamate + p-hydroxyphenylpyruvate  (cytosol)
   Genes: SUB56639.1

2. chorismate pyruvate-lyase (4-hydroxybenzoate-forming) (rxn00966_c0), EC 4.1.3.40
   Chorismate => 4-Hydroxybenzoate + Pyruvate  (cytosol)

3. all-trans-octaprenyl-diphosphate:4-hydroxybenzoate 3-octaprenyltransferase (rxn03893_c0), EC 2.5.1.-, 2.5.1.39
   4-Hydroxybenzoate + Farnesylfarnesylgeraniol => 3-Octaprenyl-4-hydroxybenzoate + PPi + H+  (cytosol)

4. Chorismate hydroxymutase (rxn01258_c0), EC 5.4.4.2, 5.4.99.6
   Chorismate => Isochorismate  (cytosol)

5. 2-succinyl-5-enolpyruvyl-6-hydroxy-3-cyclohexene-1-carboxylate synthase (rxn11702_c0), EC 2.2.1.9
   2-Oxoglutarate + H+ + Isochorismate => CO2 + 2-Succinyl-5-enolpyruvyl-6-hydroxy-3-cyclohexene-1-carboxylate  (cytosol)

6. 2-succinyl-6-hydroxy-2,4-cyclohexadiene-1-carboxylate synthase (rxn11703_c0), EC 4.2.99.20
   2-Succinyl-5-enolpyruvyl-6-hydroxy-3-cyclohexene-1-carboxylate => SHCHC + Pyruvate  (cytosol)

7. (1R,6R)-6-hydroxy-2-succinylcyclohexa-2,4-diene-1-carboxylate hydrolyase (2-succinylbenzoate-forming) (rxn02832_c0), EC 4.2.1.113
   SHCHC => H2O + Succinylbenzoate  (cytosol)

8. O-Succinylbenzoate:CoA ligase (AMP-forming) (rxn02831_c0), EC 6.2.1.26
   Succinylbenzoate + ATP + CoA => PPi + AMP + H+ + Succinylbenzoyl-CoA  (cytosol)

9. rxn03396 (rxn03396_c0), EC 1.14.13.-
   2-Octaprenyl-6-methoxyphenol + NADPH + O2 => H2O + NADP + H+ + 2-Octaprenyl-6-methoxy-1,4-benzoquinone  (cytosol)

10. rxn03397_c0, EC 2.1.1.201
   2-Octaprenyl-6-methoxy-1,4-benzoquinone + S-Adenosyl-L-methionine => S-Adenosyl-homocysteine + 2-Octaprenyl-3-methyl-6-methoxy-1,4-benzoquinone + H+  (cytosol)

11. 2-Octaprenyl-3-methyl-6-methoxy-1,4-benzoquinone ,NADPH2:oxygen oxidoreductase (rxn04139_c0), EC 1.14.13.-
   NADPH + O2 + H+ + 2-Octaprenyl-3-methyl-6-methoxy-1,4-benzoquinone => 2-Octaprenyl-3-methyl-5-hydroxy-6-methoxy-1,4-benzoquinone + H2O + NADP  (cytosol)